Aminobenzoate degradation - Vibrio anguillarum 775
KEGG pathway van00627
Organism: Vibrio anguillarum 775 (Prokaryotes > Bacteria > other Gammaproteobacteria > Vibrio)
Genes are placed on KEGG's reference pathway by orthology. The organism may not use every step.
Class: Metabolism > Xenobiotics biodegradation and metabolism

## Reactions
- Benzoyl phosphate => Benzoate. Benzoyl phosphate + H2O <=> Benzoate + Orthophosphate (R01421, EC 3.6.1.7). Catalysed by acylphosphatase: VAA_01894.
- Phenol => 4-Hydroxybenzoate. 4-Hydroxybenzoate <=> Phenol + CO2 (R01238, EC 4.1.1.61). Catalysed by flavin prenyltransferase: VAA_02728.
